One subsystem of 211880.31 (emmamglass/PATHGENN), a genome-scale metabolic model of Leptospira interrogans serovar Canicola: 5 reactions and 18 genes.
The model file names no subsystems; reactions are grouped by the subsystem or pathway that their identifiers have in BiGG, VMH, KEGG or MetaCyc, so a group may be only a fragment of its pathway.
Identifiers like lie:LIF_A2699 are KEGG genes, often of other species, which seem to stand in for this genome's matching genes.

1. 3-Hydroxypropionyl-CoA hydro-lyase, EC 4.2.1.116, 4.2.1.17
   3-Hydroxypropanoyl-CoA <-> Acrylyl-CoA + H2O  (cytosol)
   Genes: lie:LIF_A2699 or lil:LA_1032 or lie:LIF_A2931

2. Propanoyl-Coa:(Acceptor) 2,3-Oxidoreductase, EC 1.3.99.3
   Acrylyl-CoA + FADH2 -> FAD + Propionyl-CoA  (cytosol)
   Genes: lil:LA_3363 or sfla:SPHFLASMR4Y_01522 or lic:LIC_12551 or lil:LA_3627 or lic:LIC_13281 or lst:LSS_18943 or laj:A0128_11770 or lkm:EFP84_15395 or lil:LA_1930 or bsed:DN745_03645 or lic:LIC_11350

3. 3-aminopropanal:NAD+ oxidoreductase, EC 1.2.1.-, 1.2.1.19, 1.2.1.3
   3-Aminopropanal + H2O + NAD <-> beta-Alanine + NADH + 2 H+  (cytosol)
   Genes: sld:T261_0279 or lil:LA_0869

4. Pantoate:Beta-Alanine Ligase (Amp-Forming), EC 6.3.2.1
   ATP + beta-Alanine + Pantoate -> PPi + AMP + 2 H+ + PAN  (cytosol)
   Genes: lic:LIC_11454

5. L-Aspartate 1-Carboxy-Lyase (Beta-Alanine-Forming), EC 4.1.1.11, 4.1.1.15
   L-Aspartate + H+ -> beta-Alanine + CO2  (cytosol)
   Genes: lic:LIC_12074

Subsystem: beta-Alanine metabolism